Exchange and demand reactions in Lacticaseibacillus rhamnosus
Subsystem of Lactobacillus rhamnosus strain ASCC 1521 (Tjmoutinho/Lactobacillus), a genome-scale metabolic model of Lacticaseibacillus rhamnosus. It holds 106 reactions.

Boundary reactions, extracellular, both ways: H+; L-methionine R-oxide; Pb; Glycine; L-alanylglycine; ala-L-Thr-L; ala-L-glu-L; Salicin; Cd2+; GLUM; D-Fructose; Glycerol-3-phosphate; H2O; Cu2+; D-Mannitol; Cys-Gly; GLCN; NH3; hexanesulfonate; Fe2+; Maltose; Glycerol; Gly-Met; Phosphate; L-Methionine; Choline sulfate; Zn2+; Choline; ala-L-asp-L; Sucrose; Melibiose; ethanesulfonate; Dulcose; Taurine; Gly-Phe; D-Serine; L-Serine; Xylose; D-Methionine; N-Acetyl-D-glucosamine; Butyro-betaine; Gly-Cys; Ursin; LACT; XAN; Gly-Gln; Riboflavin; Amylotriose; Sorbitol; D-Alanine; Mg; D-Mannose; Thyminose; Isethionate; butanesulfonate; L-Lysine; BET; Gly-Tyr; fe3; Na+; Mn2+; Co2+; ARSENOBETAINE; L-Methionine S-oxide; Hg2+; Ala-Leu; L-Cysteate; gly-asp-L; D-Glucose; MOPS; TRHL; D-Ribose; crotonobetaine; Sulfoacetate; gly-pro-L; Maltohexaose; Gly-Leu; O2; gly-glu-L; methanesulfonate; Ala-Gln; Uracil; L-Glutamine; met-L-ala-L; gly-asn-L; K+; Ala-His; Thiamin; CELB; L-Inositol; CO2; PAN; Spermidine; Ca2+; Heme; L-Valine; ocdca; Folate; Sulfate; L-Tryptophan; L-Isoleucine; Menaquinone 7; Nicotinamide ribonucleotide; L-Arginine; Cl-.

Boundary reactions, cytosol, both ways: Biomass.